1167628.4 (emmamglass/ProbioticsAndWomensHealth): Ubiquinone and other terpenoid-quinone biosynthesis
Organism: Actinomyces massiliensis 4401292
18 reactions and 22 genes.
The model file names no subsystems; reactions are grouped by the subsystem or pathway that their identifiers have in BiGG, VMH, KEGG or MetaCyc, so a group may be only a fragment of its pathway.
The model names genes by KEGG entries, such as non:NOS3756_29940. These are probably homologs, not this organism's own genes.

reaction | equation | compartment | EC | gene rule | PMID
Tyrosine Transaminase | L-Tyrosine + 2-Oxoglutarate <=> p-hydroxyphenylpyruvate + L-Glutamate | cytosol | 2.6.1.1, 2.6.1.5, 2.6.1.57 | non:NOS3756_29940 or actz:CWT12_00480 or avc:NCTC10951_01052 or avc:NCTC10951_02870 | -
R05614 | 2-Octaprenyl-3-methyl-5-hydroxy-6-methoxy-1,4-benzoquinone + S-Adenosyl-L-methionine <=> Ubiquinone-8 + S-Adenosyl-homocysteine + 3 H+ | cytosol | 2.1.1.64 | otr:OTERR_21930 or chn:A605_06570 or chq:AQ619_02350 | -
S-Adenosyl-L-Methionine:3-(All-Trans-Octaprenyl)Benzene-1,2-Diol 2-O-Methyltransferase | 2-Octaprenyl-6-hydroxyphenol + S-Adenosyl-L-methionine <=> 2-Octaprenyl-6-methoxyphenol + S-Adenosyl-homocysteine + H+ | cytosol | 2.1.1.222 | otr:OTERR_21930 or chn:A605_06570 or chq:AQ619_02350 | -
S-Adenosyl-L-Methionine:3-Polyprenylcatechol 1-O-Methyltransferase; | 3-Polyprenylcatechol + S-Adenosyl-L-methionine <=> 2-Polyprenyl-6-methoxyphenol + S-Adenosyl-homocysteine + H+ | cytosol | 2.1.1.-, 2.1.1.222 | otr:OTERR_21930 or chn:A605_06570 or chq:AQ619_02350 | -
R08781 | 2-Polyprenyl-3-methyl-5-hydroxy-6-methoxy-1,4-benzoquinone + S-Adenosyl-L-methionine <=> Q + S-Adenosyl-homocysteine | cytosol | 2.1.1.114, 2.1.1.64 | otr:OTERR_21930 or chn:A605_06570 or chq:AQ619_02350 | -
R08774 | 2-Polyprenyl-6-methoxy-1,4-benzoquinone + S-Adenosyl-L-methionine <=> 2-Polyprenyl-3-methyl-6-methoxy-1,4-benzoquinone + S-Adenosyl-homocysteine + H+ | cytosol | 2.1.1.201 | lxl:KDY119_02668 or tmr:Tmar_1264 or aos:AXE84_07405 or noa:BKM31_30200 | -
S-Adenosyl-L-Methione:Demethylmenaquinone Methyltransferase | 2dmmq7 + S-Adenosyl-L-methionine <=> S-Adenosyl-homocysteine + H+ + mql7 | cytosol | 2.1.1.163 | lxl:KDY119_02668 or tmr:Tmar_1264 or aos:AXE84_07405 or noa:BKM31_30200 | -
S-adenosyl-L-methione:demethylmenaquinol methyltransferase | Demethylmenaquinol + S-Adenosyl-L-methionine <=> S-Adenosyl-homocysteine + H+ + Menaquinol | cytosol | 2.1.1.163 | lxl:KDY119_02668 or tmr:Tmar_1264 or aos:AXE84_07405 or noa:BKM31_30200 | -
Nadh:Menaquinone Oxidoreductase | mql7 + NADH + H+ <=> Menaquinol + NAD | cytosol | 1.6.5.2 | air:NCTC12972_01605 or reb:XU06_27485 or dat:HRM2_16600 or asla:NCTC11923_00706 | -
rxn03397_c | 2-Octaprenyl-6-methoxy-1,4-benzoquinone + S-Adenosyl-L-methionine => 2-Octaprenyl-3-methyl-6-methoxy-1,4-benzoquinone + S-Adenosyl-homocysteine + H+ | cytosol | 2.1.1.201 | lxl:KDY119_02668 or tmr:Tmar_1264 or aos:AXE84_07405 or noa:BKM31_30200 | -
Menf | Chorismate <=> Isochorismate | cytosol | 5.4.4.2, 5.4.99.6 | pacd:EGX94_02970 | -
Sephchc Synthase | 2-Oxoglutarate + H+ + Isochorismate => 2-Succinyl-5-enolpyruvyl-6-hydroxy-3-cyclohexene-1-carboxylate + CO2 | cytosol | 2.2.1.9 | air:NCTC12972_00131 | -
(1R,6R)-6-hydroxy-2-succinylcyclohexa-2,4-diene-1-carboxylate hydrolyase (2-succinylbenzoate-forming) | SHCHC => H2O + Succinylbenzoate | cytosol | 4.2.1.113 | ahw:NCTC11636_02289 | -
O-Succinylbenzoate:CoA ligase (AMP-forming) | Succinylbenzoate + ATP + CoA => Succinylbenzoyl-CoA + PPi + AMP + H+ | cytosol | 6.2.1.26 | ard:AXF14_02200 | -
Naphthoate Synthase | Succinylbenzoyl-CoA + H+ <=> H2O + 1,4-Dihydroxy-2-naphthoyl-CoA | cytosol | 4.1.3.36 | acto:C3V41_07190 | -
1,4-dihydroxy-2-naphthoyl-CoA hydrolase | 1,4-Dihydroxy-2-naphthoyl-CoA + H2O => CoA + H+ + 1-4-Dihydroxy-2-naphthoate | cytosol | 3.1.2.28 | ahw:NCTC11636_00447 | -
rxn04673 | 1-4-Dihydroxy-2-naphthoate + Phytyl diphosphate => Demethylphylloquinone + CO2 + PPi + 2 H+ | cytosol | 2.5.1.- | acq:AM609_10625 | -
rxn04674 | Demethylphylloquinone + S-Adenosyl-L-methionine => Vitamin K1 + S-Adenosyl-homocysteine + H+ | cytosol | 2.1.1.163 | lxl:KDY119_02668 or tmr:Tmar_1264 or aos:AXE84_07405 or noa:BKM31_30200 | -